1946696.0 (lanl/friendlyNets): Phenylalanine metabolism
Organism: Lachnoclostridium sp. UBA6475
3 reactions and 17 genes.
The model file names no subsystems; reactions are grouped by the subsystem or pathway that their identifiers have in BiGG, VMH, KEGG or MetaCyc, so a group may be only a fragment of its pathway.

- Acetaldehyde + NAD + CoA <-> NADH + Acetyl-CoA + H+ in the cytosol. acetaldehyde:NAD+ oxidoreductase (CoA-acetylating) (EC 1.2.1.10), encoded by WP_065550181.1 or WP_065549340.1 or WP_236945714.1 or WP_065547255.1 or WP_065548364.1 or WP_065547255.1 or WP_065549340.1 or WP_065550175.1 or WP_065548819.1 or WP_065551153.1.
- Pyruvate + Acetaldehyde <-> 4-Hydroxy-2-oxovalerate in the cytosol. 4-hydroxy-2-oxopentanoate pyruvate-lyase (acetaldehyde-forming) (EC 4.1.3.39), encoded by WP_065549813.1 or WP_065548041.1.
- 2-Oxoglutarate + L-Phenylalanine <-> L-Glutamate + Phenylpyruvate in the cytosol. L-Phenylalanine:2-oxoglutarate aminotransferase (EC 2.6.1.1, 2.6.1.5, 2.6.1.57), encoded by WP_065551409.1 or WP_065551408.1 or WP_065549559.1 or WP_166434706.1 or WP_065549788.1 or WP_065549265.1 or WP_065551408.1 or WP_065550539.1.

Genes: WP_065550181.1, WP_065549340.1, WP_236945714.1, WP_065547255.1, WP_065548364.1, WP_065550175.1, WP_065548819.1, WP_065551153.1, WP_065549813.1, WP_065548041.1, WP_065551409.1, WP_065551408.1, WP_065549559.1, WP_166434706.1, WP_065549788.1, WP_065549265.1, WP_065550539.1